gapfilled_cpd00048_c0 (C-CoMP-STC/GEM-mit1002): Glyoxylate and dicarboxylate metabolism
Organism: an organism or community that the file does not name
14 reactions and 15 genes.
The model file names no subsystems; reactions are grouped by the subsystem or pathway that their identifiers have in BiGG, VMH, KEGG or MetaCyc, so a group may be only a fragment of its pathway.

1. (R)-Glycerate:NAD+ oxidoreductase (rxn01280_c0), EC 1.1.1.60
   NAD + Glycerate ⇌ NADH + H+ + Tartronate semialdehyde  (cytosol)
   Genes: 1897

2. hydroxypyruvate aldose-ketose-isomerase (rxn01015_c0), EC 5.3.1.22
   Hydroxypyruvate ⇌ Tartronate semialdehyde  (cytosol)
   Genes: 354

3. (R)-Glycerate:NADP+ oxidoreductase (rxn01281_c0), EC 1.1.1.60
   NADP + Glycerate ⇌ NADPH + H+ + Tartronate semialdehyde  (cytosol)
   Genes: 1897

4. isocitrate glyoxylate-lyase (succinate-forming) (rxn00336_c0), EC 4.1.3.1
   Isocitrate ⇌ Succinate + Glyoxalate  (cytosol)
   Genes: 2733

5. 4-hydroxy-2-oxoglutarate glyoxylate-lyase (pyruvate-forming) (rxn00328_c0), EC 4.1.3.16, 4.1.3.42
   4-Hydroxy-2-oxoglutarate ⇌ Pyruvate + Glyoxalate  (cytosol)
   Genes: (2320 or 2349) and (2320 or 2349)

6. Glycolate:NAD+ oxidoreductase (rxn00512_c0), EC 1.1.1.26, 1.1.1.29, 1.1.99.14
   NAD + Glycolate ⇌ NADH + Glyoxalate + H+  (cytosol)

7. Glycolate:NADP+ oxidoreductase (rxn00324_c0), EC 1.1.1.26, 1.1.1.79
   NADP + Glycolate ⇌ NADPH + Glyoxalate + H+  (cytosol)

8. hydrogen-peroxide:hydrogen-peroxide oxidoreductase (rxn00006_c0), EC 1.11.1.21, 1.11.1.6
   2 H2O + O2 → 2 H2O2  (cytosol)
   Genes: 3418 or 447 or 2381 or 3236 or 2428

9. 10-Formyltetrahydrofolate amidohydrolase (rxn00691_c0), EC 3.5.1.10
   H2O + 10-Formyltetrahydrofolate → Formate + H+ + Tetrahydrofolate  (cytosol)
   Genes: 387

10. Formate:NAD+ oxidoreductase (rxn00371_c0), EC 1.17.1.9, 1.2.1.2
   NAD + Formate → NADH + CO2  (cytosol)
   Genes: 1644

11. glycine synthase (rxn00908_c0), EC 1.4.4.2, 1.8.1.4, 2.1.2.10
   NAD + Glycine + Tetrahydrofolate ⇌ NADH + CO2 + NH3 + 5-10-Methylenetetrahydrofolate  (cytosol)

12. L-Glutamate:ferredoxin oxidoreductase (transaminating) (rxn12822_c0), EC 1.4.7.1
   2 L-Glutamate + 2 Oxidizedferredoxin ⇌ 2-Oxoglutarate + L-Glutamine + 2 H+ + 2 Reducedferredoxin  (cytosol)
   Genes: 2045

13. 2-Phosphoglycolate phosphohydrolase (rxn00980_c0), EC 3.1.3.18
   H2O + 2-Phosphoglycolate → Phosphate + Glycolate  (cytosol)
   Genes: 2146 or 1657

14. glycolaldehyde:NAD+ oxidoreductase (rxn00979_c0), EC 1.2.1.21
   H2O + NAD + Glycolaldehyde → NADH + 2 H+ + Glycolate  (cytosol)

Genes: 1897, 2733, 354, 3418, 447, 2381, 3236, 2428, 2320, 2349, 387, 2045, 1644, 2146, 1657